Inositol phosphate metabolism in Escherichia coli E110019
Subsystem of AGORA2 Escherichia coli E110019, a genome-scale metabolic model of Escherichia coli E110019, version 2.01. It holds 11 reactions and 10 genes.

1. 1-Phosphatidyl-1D-Myo-Inositol-3, 4-Bisphosphate 4-Phosphohydrolase (HMR_6549), EC 3.1.3.66
   Water + 1-phosphatidyl-1D-myo-inositol 3,4-bisphosphate(5-) → 1-phosphatidyl-1D-myo-inositol 3-phosphate(3-) + hydrogenphosphate  (cytosol)
   Genes: ECE110019_RS15800

2. Inositol-1, 4, 5-Trisphosphate 3-Kinase (MI145PK)
   ATP + 1D-myo-inositol 1,4,5-trisphosphate(6-) → ADP + proton + 1D-myo-inositol 1,3,4,5-tetrakisphosphate(8-)  (cytosol)
   Genes: ECE110019_RS20890 or WP_000570540.1

3. Inositol-1, 3, 4, 5-Trisphosphate 5-Phosphatase (MI1345PP)
   Water + 1D-myo-inositol 1,3,4,5-tetrakisphosphate(8-) → 1D-myo-inositol 1,3,4-trisphosphate(6-) + hydrogenphosphate  (cytosol)
   Genes: WP_000589369.1

4. Inositol-1, 4, 5-Trisphosphate 5-Phosphatase (MI145PP)
   Water + 1D-myo-inositol 1,4,5-trisphosphate(6-) → (1R,2R,3R,4R,5R,6S)-2,3,5,6-tetrahydroxy-4-(phosphonatooxy)cyclohexyl phosphate + hydrogenphosphate  (cytosol)
   Genes: WP_000589369.1

5. Myo-Inositol 1-Phosphatase (MI1PP), EC 3.1.3.25
   Water + 1D-myo-inositol 1-phosphate(2-) → myo-inositol + hydrogenphosphate  (cytosol)
   Genes: ECE110019_RS07810

6. Inositol-3, 4-Bisphosphate 4-Phosphatase (MI34PP), EC 3.1.3.66
   Water + 1D-myo-Inositol 3,4-bisphosphate → 1D-myo-inositol 3-phosphate(2-) + hydrogenphosphate  (cytosol)
   Genes: ECE110019_RS15800

7. Myo-Inositol 3-Phosphatase (MI3PP), EC 3.1.3.25
   Water + 1D-myo-inositol 3-phosphate(2-) → myo-inositol + hydrogenphosphate  (cytosol)
   Genes: ECE110019_RS07810

8. Myo-Inositol 4-Phosphatase (MI4PP), EC 3.1.3.25
   Water + 1D-myo-inositol 4-phosphate(2-) → myo-inositol + hydrogenphosphate  (cytosol)
   Genes: ECE110019_RS07810

9. myo-Inositol-hexakisphosphate 6-phosphohydrolase (MINOHPPH)
   Water + myo-inositol hexakisphosphate(12-) ⇌ myo-inositol 1,3,4,5,6-pentakisphosphate(10-) + hydrogenphosphate  (cytosol)
   Genes: WP_001132955.1 or ECE110019_RS20015

10. Phosphatidylinositol-3,4,5-trisphosphate 3-phosphohydrolase (PITPPH)
   Water + 1-phosphatidyl-1D-myo-inositol 3,4,5-trisphosphate(7-) ⇌ phosphatidylinositol 4,5-bisphosphate + hydrogenphosphate  (cytosol)
   Genes: WP_000491495.1

11. ATP:1-phosphatidyl-1D-myo-inositol-4-phosphate 5-phosphotransferase (PMIPPT)
   ATP + 1-phosphatidyl-1D-myo-inositol 4-phosphate(3-) ⇌ ADP + proton + phosphatidylinositol 4,5-bisphosphate  (cytosol)
   Genes: WP_000818618.1 or WP_000193393.1